Histidine metabolism in Butyrivibrio proteoclasticus B316
Subsystem of EMBL GEMs Butyrivibrio proteoclasticus B316, a genome-scale metabolic model of Butyrivibrio proteoclasticus B316. It holds 9 reactions and 12 genes.
The model file names no subsystems; reactions are grouped by the subsystem or pathway that their identifiers have in BiGG, VMH, KEGG or MetaCyc, so a group may be only a fragment of its pathway.

reaction | equation | compartment | EC | gene rule | PMID
PRMICI: 1-(5-phosphoribosyl)-5-[(5-phosphoribosylamino)methylideneamino)imidazole-4-carboxamide isomerase | 1-(5-Phosphoribosyl)-5-[(5-phosphoribosylamino)methylideneamino]imidazole-4-carboxamide ⇌ 5-[(5-phospho-1-deoxyribulos-1-ylamino)methylideneamino]-1-(5-phosphoribosyl)imidazole-4-carboxamide | cytosol | 5.3.1.16 | WP_013281838.1 | -
IG3PS: Imidazole-glycerol-3-phosphate synthase | L-Glutamine + 5-[(5-phospho-1-deoxyribulos-1-ylamino)methylideneamino]-1-(5-phosphoribosyl)imidazole-4-carboxamide → 5-Amino-1-(5-Phospho-D-ribosyl)imidazole-4-carboxamide + D-erythro-1-(Imidazol-4-yl)glycerol 3-phosphate + L-Glutamate + H+ | cytosol | 4.1.3.- | WP_013280634.1 or (WP_013280633.1 and WP_013280634.1) | -
IGPDH: Imidazoleglycerol-phosphate dehydratase | D-erythro-1-(Imidazol-4-yl)glycerol 3-phosphate → H2O + 3-(Imidazol-4-yl)-2-oxopropyl phosphate | cytosol | 4.2.1.19 | WP_013280839.1 | -
HSTPT: Histidinol-phosphate transaminase | L-Glutamate + 3-(Imidazol-4-yl)-2-oxopropyl phosphate → 2-Oxoglutarate + L-Histidinol phosphate | cytosol | 2.6.1.9 | WP_013281777.1 | -
HISTP: Histidinol-phosphatase | H2O + L-Histidinol phosphate → L-Histidinol + Phosphate | cytosol | 3.1.3.15 | WP_013280839.1 or WP_013281439.1 | -
HISTD: Histidinol dehydrogenase | H2O + L-Histidinol + 2 NAD+ → 3 H+ + L-Histidine + 2 NADH | cytosol | 1.1.1.23 | WP_013280840.1 | -
PRPPS: Phosphoribosylpyrophosphate synthetase | ATP + Alpha-D-Ribose 5-phosphate ⇌ AMP + H+ + 5-Phospho-alpha-D-ribose 1-diphosphate | cytosol | 2.7.6.1 | WP_013279691.1 or WP_013280935.1 or WP_013281720.1 | -
ATPPRT: ATP phosphoribosyltransferase | ATP + 5-Phospho-alpha-D-ribose 1-diphosphate → Diphosphate + 1-(5-Phosphoribosyl)-ATP | cytosol | 2.4.2.17 | WP_013280841.1 | -
PRATPP: Phosphoribosyl-ATP pyrophosphatase | H2O + 1-(5-Phosphoribosyl)-ATP → H+ + Diphosphate + 1-(5-Phosphoribosyl)-AMP | cytosol | 3.6.1.31 | WP_013280838.1 | -

Genes: WP_013280841.1, WP_013280840.1, WP_013280839.1, WP_013281439.1, WP_013281777.1, WP_013280634.1, WP_013280633.1, WP_013280838.1, WP_013281838.1, WP_013279691.1, WP_013280935.1, WP_013281720.1